Metabolic pathways - Pontibacillus sp. ALD_SL1 (part 2 of 4)
KEGG pathway pona01100
Organism: Pontibacillus sp. ALD_SL1 (Prokaryotes > Bacteria > Bacilli > Pontibacillus)
Projected from a reference pathway through KEGG orthologs, so not all of it need apply to this organism.
Only part of this genome's gene assignments is listed here.

## Lipoic acid biosynthesis, animals and bacteria, octanoyl-ACP => dihydrolipoyl-H => dihydrolipoyl-E2 (module M00883, complete in this genome)
2) [Glycine cleavage system H]-N6-octanoyl-L-lysine <=> Dihydrolipoylprotein. [Glycine cleavage system H]-N6-octanoyl-L-lysine + [Fe-S] cluster scaffold protein carrying a [4Fe-4S]2+ cluster + 2 S-Adenosyl-L-methionine + 2 Reduced [2Fe-2S] ferredoxin + 8 H+ <=> Dihydrolipoylprotein + [Fe-S] cluster scaffold protein + 2 Hydrogen sulfide + 4 Fe2+ + 2 L-Methionine + 2 5'-Deoxyadenosine + 2 Oxidized [2Fe-2S] ferredoxin (R12424, EC 2.8.1.8). Catalysed by lipoyl synthase: lipA (IMZ31_15235).
3) Dihydrolipoylprotein <=> Enzyme N6-(dihydrolipoyl)lysine. Dihydrolipoylprotein + Lipoyl-carrier protein E2 <=> Glycine cleavage system H + Enzyme N6-(dihydrolipoyl)lysine (R12432, EC 2.3.1.204). Catalysed by lipoyl-[GcvH]:protein N-lipoyltransferase: IMZ31_17780.

## Proline metabolism (module M00972, complete in this genome)
1) L-Ornithine <=> L-Glutamate 5-semialdehyde. L-Ornithine + 2-Oxoglutarate <=> L-Glutamate 5-semialdehyde + L-Glutamate (R00667, EC 2.6.1.13). Catalysed by ornithine--oxo-acid transaminase: IMZ31_04140.
2) L-Glutamate 5-semialdehyde <=> (S)-1-Pyrroline-5-carboxylate. L-Glutamate 5-semialdehyde <=> (S)-1-Pyrroline-5-carboxylate + H2O (R03314). Non-enzymatic.
3) (S)-1-Pyrroline-5-carboxylate <=> L-Proline. L-Proline + NAD+ <=> (S)-1-Pyrroline-5-carboxylate + NADH + H+ (R01248, EC 1.5.1.2). Catalysed by pyrroline-5-carboxylate reductase: proC (IMZ31_10690), proC (IMZ31_18200). Alternatively: L-Proline + NADP+ <=> (S)-1-Pyrroline-5-carboxylate + NADPH + H+ (R01251, EC 1.5.1.2). Catalysed by pyrroline-5-carboxylate reductase: proC.
4) L-Proline <=> (S)-1-Pyrroline-5-carboxylate. Reaction R01253.

## Cysteine biosynthesis, serine => cysteine (module M00021, complete in this genome)
1) L-Serine <=> O-Acetyl-L-serine. L-Serine + Acetyl-CoA <=> O-Acetyl-L-serine + CoA (R00586, EC 2.3.1.30). Catalysed by serine O-acetyltransferase: cysE (IMZ31_00620).
2) O-Acetyl-L-serine + Hydrogen sulfide <=> L-Cysteine. O-Acetyl-L-serine + Hydrogen sulfide <=> L-Cysteine + Acetate (R00897, EC 2.5.1.47). Catalysed by cysteine synthase: cysK (IMZ31_00465), cysK (IMZ31_18310).

## Adenine ribonucleotide biosynthesis, IMP => ADP,ATP (module M00049, complete in this genome)
1) IMP <=> N6-(1,2-Dicarboxyethyl)-AMP. Reaction R01135.
2) N6-(1,2-Dicarboxyethyl)-AMP <=> AMP. N6-(1,2-Dicarboxyethyl)-AMP <=> Fumarate + AMP (R01083, EC 4.3.2.2). Catalysed by adenylosuccinate lyase: purB (IMZ31_01850).
3) AMP => ADP. Reaction R00127 or R00333.
4) ADP <=> ATP. ATP + NDP <=> ADP + Nucleoside triphosphate (R00331, EC 2.7.4.6). Catalysed by nucleoside-diphosphate kinase: ndk.

## Thiamine salvage pathway, HMP/HET => TMP (module M00899, complete in this genome)
1) 5-(2-Hydroxyethyl)-4-methylthiazole <=> 4-Methyl-5-(2-phosphooxyethyl)thiazole. Reaction R04448.
2) New starting compound: 4-Amino-5-hydroxymethyl-2-methylpyrimidine <=> 4-Amino-2-methyl-5-(phosphooxymethyl)pyrimidine. ATP + 4-Amino-5-hydroxymethyl-2-methylpyrimidine <=> ADP + 4-Amino-2-methyl-5-(phosphooxymethyl)pyrimidine (R03471, EC 2.7.1.49). Catalysed by hydroxymethylpyrimidine/phosphomethylpyrimidine kinase: thiD (IMZ31_06530).
3) 4-Amino-2-methyl-5-(phosphooxymethyl)pyrimidine <=> 4-Amino-5-hydroxymethyl-2-methylpyrimidine diphosphate. ATP + 4-Amino-2-methyl-5-(phosphooxymethyl)pyrimidine <=> ADP + 4-Amino-5-hydroxymethyl-2-methylpyrimidine diphosphate (R04509, EC 2.7.4.7). Catalysed by hydroxymethylpyrimidine/phosphomethylpyrimidine kinase: thiD.
4) 4-Amino-5-hydroxymethyl-2-methylpyrimidine diphosphate + 4-Methyl-5-(2-phosphooxyethyl)thiazole <=> Thiamin monophosphate. Reaction R03223.

## Methylcitrate cycle (module M00982, partly present)
1) Oxaloacetate + Propanoyl-CoA <=> 2-Methylcitrate. 2-Methylcitrate + CoA <=> Propanoyl-CoA + Oxaloacetate + H2O (R00931, EC 2.3.3.5). Catalysed by 2-methylcitrate synthase: citZ.
2) 2-Methylcitrate <=> 2-Methyl-trans-aconitate. Reaction R11263.
3) 2-Methyl-trans-aconitate <=> (Z)-But-2-ene-1,2,3-tricarboxylate. Reaction R11264.
4) (Z)-But-2-ene-1,2,3-tricarboxylate <=> (2S,3R)-3-Hydroxybutane-1,2,3-tricarboxylate. (2S,3R)-3-Hydroxybutane-1,2,3-tricarboxylate <=> (Z)-But-2-ene-1,2,3-tricarboxylate + H2O (R04425, EC 4.2.1.99). Catalysed by aconitate hydratase A / 2-methylisocitrate dehydratase: acnA.
5) (2S,3R)-3-Hydroxybutane-1,2,3-tricarboxylate <=> Succinate. (2S,3R)-3-Hydroxybutane-1,2,3-tricarboxylate <=> Pyruvate + Succinate (R00409, EC 4.1.3.30). Catalysed by isocitrate/methylisocitrate lyase: aceA.
6) Succinate <=> Fumarate. Reaction R02164 (sdhA, sdhB), as in step 5 of module M00011.
7) Fumarate <=> (S)-Malate. Reaction R01082 (fumC), as in step 6 of module M00011.
8) (S)-Malate <=> Oxaloacetate. Reaction R00342 (mdh), as in step 7 of module M00011. Alternatively: Reaction R00361 (mqo), as in step 7 of module M00011.

## Pimeloyl-ACP biosynthesis, BioC-BioH pathway, malonyl-ACP => pimeloyl-ACP (module M00572, partly present)
1) Malonyl-[acyl-carrier protein] <=> Malonyl-[acp] methyl ester. Reaction R09543.
2) Malonyl-[acp] methyl ester <=> 3-Ketoglutaryl-[acp] methyl ester. Malonyl-[acp] methyl ester + Malonyl-[acyl-carrier protein] <=> 3-Ketoglutaryl-[acp] methyl ester + CO2 + Acyl-carrier protein (R10115, EC 2.3.1.179). Catalysed by 3-oxoacyl-[acyl-carrier-protein] synthase II: fabF.
3) 3-Ketoglutaryl-[acp] methyl ester <=> 3-Hydroxyglutaryl-[acp] methyl ester. Reaction R10116.
4) 3-Hydroxyglutaryl-[acp] methyl ester <=> Enoylglutaryl-[acp] methyl ester. 3-Hydroxyglutaryl-[acp] methyl ester <=> Enoylglutaryl-[acp] methyl ester + H2O (R10117, EC 4.2.1.59). Catalysed by 3-hydroxyacyl-[acyl-carrier-protein] dehydratase: fabZ.
5) Enoylglutaryl-[acp] methyl ester <=> Glutaryl-[acp] methyl ester. Enoylglutaryl-[acp] methyl ester + NADPH + H+ <=> Glutaryl-[acp] methyl ester + NADP+ (R10118, EC 1.3.1.10). Catalysed by enoyl-[acyl-carrier protein] reductase I: fabI.
6) Glutaryl-[acp] methyl ester <=> 3-Ketopimeloyl-[acp] methyl ester. Glutaryl-[acp] methyl ester + Malonyl-[acyl-carrier protein] <=> 3-Ketopimeloyl-[acp] methyl ester + CO2 + Acyl-carrier protein (R10119, EC 2.3.1.179). Catalysed by 3-oxoacyl-[acyl-carrier-protein] synthase II: fabF.
7) 3-Ketopimeloyl-[acp] methyl ester <=> 3-Hydroxypimeloyl-[acp] methyl ester. Reaction R10120.
8) 3-Hydroxypimeloyl-[acp] methyl ester <=> Enoylpimeloyl-[acp] methyl ester. 3-Hydroxypimeloyl-[acp] methyl ester <=> Enoylpimeloyl-[acp] methyl ester + H2O (R10121, EC 4.2.1.59). Catalysed by 3-hydroxyacyl-[acyl-carrier-protein] dehydratase: fabZ.
9) Enoylpimeloyl-[acp] methyl ester <=> Pimeloyl-[acyl-carrier protein] methyl ester. Enoylpimeloyl-[acp] methyl ester + NADPH + H+ <=> Pimeloyl-[acyl-carrier protein] methyl ester + NADP+ (R10122, EC 1.3.1.10). Catalysed by enoyl-[acyl-carrier protein] reductase I: fabI.
10) Pimeloyl-[acyl-carrier protein] methyl ester <=> Pimeloyl-[acyl-carrier protein]. Reaction R09725.

## Histidine biosynthesis, PRPP => histidine (module M00026, partly present)
1) 5-Phospho-alpha-D-ribose 1-diphosphate <=> 1-(5-Phospho-D-ribosyl)-ATP. Reaction R01071.
2) 1-(5-Phospho-D-ribosyl)-ATP <=> Phosphoribosyl-AMP. Reaction R04035.
3) Phosphoribosyl-AMP <=> 5-(5-Phospho-D-ribosylaminoformimino)-1-(5-phosphoribosyl)-imidazole-4-carboxamide. Reaction R04037.
4) 5-(5-Phospho-D-ribosylaminoformimino)-1-(5-phosphoribosyl)-imidazole-4-carboxamide <=> N-(5'-Phospho-D-1'-ribulosylformimino)-5-amino-1-(5''-phospho-D-ribosyl)-4-imidazolecarboxamide (R04640, EC 5.3.1.16). Catalysed by phosphoribosylformimino-5-aminoimidazole carboxamide ribotide isomerase: hisA (IMZ31_16020).
5) N-(5'-Phospho-D-1'-ribulosylformimino)-5-amino-1-(5''-phospho-D-ribosyl)-4-imidazolecarboxamide <=> D-erythro-1-(Imidazol-4-yl)glycerol 3-phosphate. N-(5'-Phospho-D-1'-ribulosylformimino)-5-amino-1-(5''-phospho-D-ribosyl)-4-imidazolecarboxamide + L-Glutamine <=> D-erythro-1-(Imidazol-4-yl)glycerol 3-phosphate + 1-(5'-Phosphoribosyl)-5-amino-4-imidazolecarboxamide + L-Glutamate (R04558, EC 4.3.2.10). Catalysed by imidazole glycerol-phosphate synthase subunit HisF: hisF (IMZ31_16015); imidazole glycerol-phosphate synthase subunit HisH: hisH (IMZ31_16025).
6) D-erythro-1-(Imidazol-4-yl)glycerol 3-phosphate <=> 3-(Imidazol-4-yl)-2-oxopropyl phosphate. D-erythro-1-(Imidazol-4-yl)glycerol 3-phosphate <=> 3-(Imidazol-4-yl)-2-oxopropyl phosphate + H2O (R03457, EC 4.2.1.19). Catalysed by imidazoleglycerol-phosphate dehydratase: hisB (IMZ31_16030).
7) 3-(Imidazol-4-yl)-2-oxopropyl phosphate <=> L-Histidinol phosphate. Reaction R03243.
8) L-Histidinol phosphate <=> L-Histidinol. Reaction R03013.
9) L-Histidinol <=> L-Histidinal. L-Histidinol + NAD+ <=> L-Histidinal + NADH + H+ (R03012, EC 1.1.1.23). Catalysed by histidinol dehydrogenase: hisD (IMZ31_16035).
10) L-Histidinal <=> L-Histidine. L-Histidinal + H2O + NAD+ <=> L-Histidine + NADH + H+ (R01163, EC 1.1.1.23). Catalysed by histidinol dehydrogenase: hisD.

## Heme biosynthesis, plants and bacteria, glutamate => heme (module M00121, partly present)
1) L-Glutamate <=> L-Glutamyl-tRNA(Glu). Reaction R05578.
2) L-Glutamyl-tRNA(Glu) <=> (S)-4-Amino-5-oxopentanoate. Reaction R04109.
3) (S)-4-Amino-5-oxopentanoate <=> 5-Aminolevulinate. Reaction R02272.
4) 5-Aminolevulinate <=> Porphobilinogen. 2 5-Aminolevulinate <=> Porphobilinogen + 2 H2O (R00036, EC 4.2.1.24). Catalysed by porphobilinogen synthase: hemB (IMZ31_13700).
5) Porphobilinogen <=> Hydroxymethylbilane. 4 Porphobilinogen + H2O <=> Hydroxymethylbilane + 4 Ammonia (R00084, EC 2.5.1.61). Catalysed by hydroxymethylbilane synthase: hemC (IMZ31_13710).
6) Hydroxymethylbilane <=> Uroporphyrinogen III. Reaction R03165.
7) Uroporphyrinogen III <=> Coproporphyrinogen III. Uroporphyrinogen III <=> Coproporphyrinogen III + 4 CO2 (R03197, EC 4.1.1.37). Catalysed by uroporphyrinogen decarboxylase: hemE (IMZ31_03975).
8) Coproporphyrinogen III <=> Protoporphyrinogen IX. Reaction R03220 or R06895.
9) Protoporphyrinogen IX <=> Protoporphyrin. Protoporphyrinogen IX + 3 Oxygen <=> Protoporphyrin + 3 Hydrogen peroxide (R03222, EC 1.3.3.4). Catalysed by protoporphyrinogen/coproporphyrinogen III oxidase: hemY (IMZ31_03985).
10) Protoporphyrin <=> Heme. Protoporphyrin + Fe2+ <=> Heme + 2 H+ (R00310, EC 4.98.1.1). Catalysed by protoporphyrin/coproporphyrin ferrochelatase: hemH (IMZ31_03980).

## Heme biosynthesis, bacteria, glutamyl-tRNA => coproporphyrin III => heme (module M00926, partly present)
1) L-Glutamyl-tRNA(Glu) <=> (S)-4-Amino-5-oxopentanoate. Reaction R04109.
2) (S)-4-Amino-5-oxopentanoate <=> 5-Aminolevulinate. Reaction R02272.
3) 5-Aminolevulinate <=> Porphobilinogen. Reaction R00036 (hemB), as in step 4 of module M00121.
4) Porphobilinogen <=> Hydroxymethylbilane. Reaction R00084 (hemC), as in step 5 of module M00121.
5) Hydroxymethylbilane <=> Uroporphyrinogen III. Reaction R03165.
6) Uroporphyrinogen III <=> Coproporphyrinogen III. Reaction R03197 (hemE), as in step 7 of module M00121.
7) Coproporphyrinogen III <=> Coproporphyrin III. Coproporphyrinogen III + 3 Oxygen <=> Coproporphyrin III + 3 Hydrogen peroxide (R04178, EC 1.3.3.15). Catalysed by protoporphyrinogen/coproporphyrinogen III oxidase: hemY.
8) Coproporphyrin III <=> Fe-coproporphyrin III. Fe-coproporphyrin III + 2 H+ <=> Coproporphyrin III + Fe2+ (R11329, EC 4.99.1.9). Catalysed by protoporphyrin/coproporphyrin ferrochelatase: hemH.
9) Fe-coproporphyrin III <=> Heme. Reaction R11522.

## Deoxyribonucleotide biosynthesis, ADP/GDP/CDP/UDP => dATP/dGTP/dCTP/dUTP (module M00053, partly present)
1) ADP <=> dADP. Reaction R02017.
2) dADP <=> dATP. ATP + dADP <=> ADP + dATP (R01137, EC 2.7.4.6). Catalysed by nucleoside-diphosphate kinase: ndk.
3) New starting compound: GDP <=> dGDP. Reaction R02019.
4) dGDP <=> dGTP. ATP + dGDP <=> ADP + dGTP (R01857, EC 2.7.4.6). Catalysed by nucleoside-diphosphate kinase: ndk.
5) New starting compound: CDP <=> dCDP. Reaction R02024.
6) dCDP <=> dCTP. ATP + dCDP <=> ADP + dCTP (R02326, EC 2.7.4.6). Catalysed by nucleoside-diphosphate kinase: ndk.
7) New starting compound: UDP <=> dUDP. Reaction R02018.
8) dUDP <=> dUTP. ATP + dUDP <=> ADP + dUTP (R02331, EC 2.7.4.6). Catalysed by nucleoside-diphosphate kinase: ndk.

## Glycine cleavage system (module M00621, partly present)
1) Glycine + Lipoylprotein <=> [Protein]-S8-aminomethyldihydrolipoyllysine + CO2 (R03425, EC 1.4.4.2). Catalysed by glycine cleavage system P protein (glycine dehydrogenase) subunit 1: gcvPA (IMZ31_12615).
2) [Protein]-S8-aminomethyldihydrolipoyllysine + Tetrahydrofolate <=> Dihydrolipoylprotein + 5,10-Methylenetetrahydrofolate + Ammonia (R04125, EC 2.1.2.10). Catalysed by glycine cleavage system T protein (aminomethyltransferase): gcvT (IMZ31_12620).
3) Dihydrolipoylprotein <=> Lipoylprotein. Dihydrolipoylprotein + NAD+ <=> Lipoylprotein + NADH + H+ (R03815, EC 1.8.1.4). Catalysed by dihydrolipoyl dehydrogenase: lpdA.
4) From the substrate of step 2: Glycine + Tetrahydrofolate <=> Ammonia + 5,10-Methylenetetrahydrofolate. Glycine + Tetrahydrofolate + NAD+ <=> 5,10-Methylenetetrahydrofolate + Ammonia + CO2 + NADH + H+ (R01221, EC 1.4.1.27). Catalysed by glycine cleavage system P protein (glycine dehydrogenase) subunit 1: gcvPA; dihydrolipoyl dehydrogenase: lpdA; glycine cleavage system T protein (aminomethyltransferase): gcvT; glycine cleavage system H protein: gcvH (IMZ31_15430).

## Phenylalanine biosynthesis, chorismate => phenylpyruvate => phenylalanine (module M00024, partly present)
1) Chorismate <=> Prephenate (R01715, EC 5.4.99.5). Catalysed by chorismate mutase: aroH (IMZ31_10080).
2) Prephenate <=> Phenylpyruvate. Prephenate <=> Phenylpyruvate + H2O + CO2 (R01373, EC 4.2.1.51). Catalysed by prephenate dehydratase: pheA (IMZ31_13505).
3) Phenylpyruvate <=> L-Phenylalanine. L-Phenylalanine + 2-Oxoglutarate <=> Phenylpyruvate + L-Glutamate (R00694, EC 2.6.1.1). Catalysed by aspartate aminotransferase: IMZ31_09940.

## C10-C20 isoprenoid biosynthesis, bacteria (module M00364, partly present)
1) Dimethylallyl diphosphate + Isopentenyl diphosphate <=> Geranyl diphosphate. Dimethylallyl diphosphate + Isopentenyl diphosphate <=> Diphosphate + Geranyl diphosphate (R01658, EC 2.5.1.1). Catalysed by geranylgeranyl diphosphate synthase, type II: IMZ31_12470.
2) Geranyl diphosphate + Isopentenyl diphosphate <=> trans,trans-Farnesyl diphosphate. Geranyl diphosphate + Isopentenyl diphosphate <=> Diphosphate + trans,trans-Farnesyl diphosphate (R02003, EC 2.5.1.10). Catalysed by geranylgeranyl diphosphate synthase, type II: IMZ31_12470.
3) trans,trans-Farnesyl diphosphate + Isopentenyl diphosphate <=> Geranylgeranyl diphosphate. trans,trans-Farnesyl diphosphate + Isopentenyl diphosphate <=> Diphosphate + Geranylgeranyl diphosphate (R02061, EC 2.5.1.29). Catalysed by geranylgeranyl diphosphate synthase, type II: IMZ31_12470.

## C1-unit interconversion, prokaryotes (module M00140, partly present)
1) Tetrahydrofolate <=> 5,10-Methylenetetrahydrofolate. Reaction R00945.
2) 5,10-Methylenetetrahydrofolate <=> 5,10-Methenyltetrahydrofolate. 5,10-Methylenetetrahydrofolate + NADP+ <=> 5,10-Methenyltetrahydrofolate + NADPH (R01220, EC 1.5.1.5). Catalysed by methylenetetrahydrofolate dehydrogenase (NADP+) / methenyltetrahydrofolate cyclohydrolase: folD (IMZ31_12485).
3) 5,10-Methenyltetrahydrofolate <=> 10-Formyltetrahydrofolate. 5,10-Methenyltetrahydrofolate + H2O <=> 10-Formyltetrahydrofolate + H+ (R01655, EC 3.5.4.9). Catalysed by methylenetetrahydrofolate dehydrogenase (NADP+) / methenyltetrahydrofolate cyclohydrolase: folD.
4) 10-Formyltetrahydrofolate <=> Tetrahydrofolate. Tetrahydrofolate + Formate + ATP <=> ADP + Orthophosphate + 10-Formyltetrahydrofolate (R00943, EC 6.3.4.3). Catalysed by formate--tetrahydrofolate ligase: IMZ31_09770.

## NAD biosynthesis, aspartate => quinolinate => NAD (module M00115, partly present)
1) L-Aspartate <=> Iminoaspartate. Reaction R00481 or R07410 or R07407.
2) Iminoaspartate <=> Quinolinate. Quinolinate + 2 H2O + Orthophosphate <=> Iminoaspartate + Glycerone phosphate (R04292, EC 2.5.1.72). Catalysed by quinolinate synthase: nadA (IMZ31_18225).
3) Quinolinate <=> Nicotinate D-ribonucleotide. Nicotinate D-ribonucleotide + Diphosphate + CO2 <=> Quinolinate + 5-Phospho-alpha-D-ribose 1-diphosphate (R03348, EC 2.4.2.19). Catalysed by nicotinate-nucleotide pyrophosphorylase (carboxylating): nadC (IMZ31_18220).
4) Nicotinate D-ribonucleotide <=> Deamino-NAD+. Reaction R03005.
5) Deamino-NAD+ <=> NAD+. ATP + Deamino-NAD+ + Ammonia <=> AMP + Diphosphate + NAD+ (R00189, EC 6.3.1.5). Catalysed by NAD+ synthase: nadE (IMZ31_13490), nadE (IMZ31_14900).

## Isoleucine biosynthesis, pyruvate => 2-oxobutanoate (module M00535, partly present)
1) Pyruvate <=> (R)-2-Methylmalate. Reaction R07399.
2) (R)-2-Methylmalate <=> 2-Methylmaleate. (R)-2-Methylmalate <=> 2-Methylmaleate + H2O (R03896, EC 4.2.1.35). Catalysed by 3-isopropylmalate/(R)-2-methylmalate dehydratase large subunit: leuC; 3-isopropylmalate/(R)-2-methylmalate dehydratase small subunit: leuD.
3) 2-Methylmaleate <=> D-erythro-3-Methylmalate. 2-Methylmaleate + H2O <=> D-erythro-3-Methylmalate (R03898, EC 4.2.1.35). Catalysed by 3-isopropylmalate/(R)-2-methylmalate dehydratase large subunit: leuC; 3-isopropylmalate/(R)-2-methylmalate dehydratase small subunit: leuD.
4) D-erythro-3-Methylmalate <=> 2-Oxobutanoate. 2-Oxobutanoate + CO2 + NADH + H+ <=> D-erythro-3-Methylmalate + NAD+ (R00994, EC 1.1.1.85). Catalysed by 3-isopropylmalate dehydrogenase: leuB.

## Ornithine-ammonia cycle (module M00978, partly present)
1) Ammonia <=> L-Glutamine. ATP + L-Glutamate + Ammonia <=> ADP + Orthophosphate + L-Glutamine (R00253, EC 6.3.1.2). Catalysed by glutamine synthetase: glnA (IMZ31_08995), glnA (IMZ31_14870).
2) L-Glutamine <=> Carbamoyl phosphate. 2 ATP + L-Glutamine + HCO3- + H2O <=> 2 ADP + Orthophosphate + L-Glutamate + Carbamoyl phosphate (R00575, EC 6.3.5.5). Catalysed by carbamoyl-phosphate synthase large subunit: carB (IMZ31_08195); carbamoyl-phosphate synthase small subunit: carA (IMZ31_08190).
3) Carbamoyl phosphate <=> L-Citrulline. Reaction R01398.
4) L-Citrulline <=> N-(L-Arginino)succinate. Reaction R01954.
5) N-(L-Arginino)succinate <=> L-Arginine. N-(L-Arginino)succinate <=> Fumarate + L-Arginine (R01086, EC 4.3.2.1). Catalysed by argininosuccinate lyase: argH (IMZ31_03045).
6) L-Arginine <=> CO2 + Ammonia. Reaction R13308.

## Galactose degradation, Leloir pathway, galactose => alpha-D-glucose-1P (module M00632, partly present)
1) D-Galactose <=> alpha-D-Galactose. Reaction R10619.
2) alpha-D-Galactose <=> alpha-D-Galactose 1-phosphate. Reaction R01092.
3) alpha-D-Galactose 1-phosphate + UDP-glucose <=> UDP-alpha-D-galactose + D-Glucose 1-phosphate. UDP-glucose + alpha-D-Galactose 1-phosphate <=> D-Glucose 1-phosphate + UDP-alpha-D-galactose (R00955, EC 2.7.7.12). Catalysed by UDPglucose--hexose-1-phosphate uridylyltransferase: galT (IMZ31_04830).
4) UDP-alpha-D-galactose <=> UDP-glucose. UDP-glucose <=> UDP-alpha-D-galactose (R00291, EC 5.1.3.2). Catalysed by UDP-glucose 4-epimerase: galE (IMZ31_04825), galE (IMZ31_05050), galE (IMZ31_17205).

## Further reactions
* trans-Hexadec-2-enoyl-CoA <=> (S)-3-Hydroxyhexadecanoyl-CoA. (S)-3-Hydroxyhexadecanoyl-CoA <=> trans-Hexadec-2-enoyl-CoA + H2O (R04738, EC 4.2.1.17). Catalysed by enoyl-CoA hydratase: IMZ31_13900.
* trans-Tetradec-2-enoyl-CoA <=> (S)-3-Hydroxytetradecanoyl-CoA. (S)-3-Hydroxytetradecanoyl-CoA <=> trans-Tetradec-2-enoyl-CoA + H2O (R04740, EC 4.2.1.17). Catalysed by enoyl-CoA hydratase: IMZ31_13900.
* 2-trans-Dodecenoyl-CoA <=> (S)-3-Hydroxydodecanoyl-CoA. (S)-3-Hydroxydodecanoyl-CoA <=> 2-trans-Dodecenoyl-CoA + H2O (R04170, EC 4.2.1.17). Catalysed by enoyl-CoA hydratase: IMZ31_13900.
* trans-Dec-2-enoyl-CoA <=> (S)-Hydroxydecanoyl-CoA. (S)-Hydroxydecanoyl-CoA <=> trans-Dec-2-enoyl-CoA + H2O (R04744, EC 4.2.1.17). Catalysed by enoyl-CoA hydratase: IMZ31_13900.
* trans-Oct-2-enoyl-CoA <=> (S)-3-Hydroxyoctanoyl-CoA. (S)-3-Hydroxyoctanoyl-CoA <=> trans-Oct-2-enoyl-CoA + H2O (R04746, EC 4.2.1.17). Catalysed by enoyl-CoA hydratase: IMZ31_13900.
* 3-Oxohexanoyl-CoA <=> Butanoyl-CoA + Acetyl-CoA. Acetyl-CoA + Butanoyl-CoA <=> CoA + 3-Oxohexanoyl-CoA (R01177, EC 2.3.1.9). Catalysed by acetyl-CoA C-acetyltransferase: IMZ31_17710.
* Crotonoyl-CoA <=> (S)-3-Hydroxybutanoyl-CoA. (S)-3-Hydroxybutanoyl-CoA <=> Crotonoyl-CoA + H2O (R03026, EC 4.2.1.17). Catalysed by enoyl-CoA hydratase: IMZ31_13900.
* Acetoacetyl-CoA <=> Acetyl-CoA. 2 Acetyl-CoA <=> CoA + Acetoacetyl-CoA (R00238, EC 2.3.1.9). Catalysed by acetyl-CoA C-acetyltransferase: IMZ31_17710.
* (R)-Methylmalonyl-CoA <=> Succinyl-CoA (R00833, EC 5.4.99.2). Catalysed by methylmalonyl-CoA mutase, N-terminal domain: IMZ31_10885; methylmalonyl-CoA mutase, C-terminal domain: mce (IMZ31_10880).
* Malonyl-CoA + Acyl-carrier protein <=> Malonyl-[acyl-carrier protein]. Malonyl-CoA + Acyl-carrier protein <=> CoA + Malonyl-[acyl-carrier protein] (R01626, EC 2.3.1.39). Catalysed by [acyl-carrier-protein] S-malonyltransferase: fabD (IMZ31_08355).
* Acetaldehyde <=> Acetyl-CoA. Acetaldehyde + CoA + NAD+ <=> Acetyl-CoA + NADH + H+ (R00228, EC 1.2.1.10). Catalysed by acetaldehyde dehydrogenase / alcohol dehydrogenase: adhE (IMZ31_01700).
* Pyruvate <=> Oxaloacetate. ATP + Pyruvate + HCO3- <=> ADP + Orthophosphate + Oxaloacetate (R00344, EC 6.4.1.1). Catalysed by pyruvate carboxylase: pyc (IMZ31_07830).
* D-Erythrose 4-phosphate + Glycerone phosphate <=> Sedoheptulose 1,7-bisphosphate. Sedoheptulose 1,7-bisphosphate <=> Glycerone phosphate + D-Erythrose 4-phosphate (R01829, EC 4.1.2.13). Catalysed by fructose-bisphosphate aldolase, class II: fba.
* 7,8-Dihydroneopterin <=> 6-(Hydroxymethyl)-7,8-dihydropterin. 7,8-Dihydroneopterin <=> Glycolaldehyde + 6-(Hydroxymethyl)-7,8-dihydropterin (R03504, EC 4.1.2.25). Catalysed by 7,8-dihydroneopterin aldolase/epimerase/oxygenase: folB (IMZ31_00475).
* 6-(Hydroxymethyl)-7,8-dihydropterin <=> 6-Hydroxymethyl-7,8-dihydropterin diphosphate. ATP + 6-(Hydroxymethyl)-7,8-dihydropterin <=> AMP + 6-Hydroxymethyl-7,8-dihydropterin diphosphate (R03503, EC 2.7.6.3). Catalysed by 2-amino-4-hydroxy-6-hydroxymethyldihydropteridine diphosphokinase: folK (IMZ31_00480).
* 6-(Hydroxymethyl)-7,8-dihydropterin <=> Dihydropteroate. 6-(Hydroxymethyl)-7,8-dihydropterin + 4-Aminobenzoate <=> Dihydropteroate + H2O (R03066, EC 2.5.1.15). Catalysed by dihydropteroate synthase: folP (IMZ31_00470).
* 6-Hydroxymethyl-7,8-dihydropterin diphosphate <=> Dihydropteroate. 6-Hydroxymethyl-7,8-dihydropterin diphosphate + 4-Aminobenzoate <=> Diphosphate + Dihydropteroate (R03067, EC 2.5.1.15). Catalysed by dihydropteroate synthase: folP.
* 5'-Methylthioadenosine <=> 5-Methylthio-D-ribose. 5'-Methylthioadenosine + H2O <=> Adenine + 5-Methylthio-D-ribose (R01401, EC 3.2.2.9). Catalysed by adenosylhomocysteine nucleosidase: mtnN (IMZ31_13240).
* 5'-Methylthioadenosine <=> S-Methyl-5-thio-D-ribose 1-phosphate. 5'-Methylthioadenosine + Orthophosphate <=> Adenine + S-Methyl-5-thio-D-ribose 1-phosphate (R01402, EC 2.4.2.28). Catalysed by purine-nucleoside/S-methyl-5'-thioadenosine phosphorylase / adenosine deaminase: pgeF (IMZ31_08125).
* 5'-Phosphoribosyl-N-formylglycinamide <=> 2-(Formamido)-N1-(5'-phosphoribosyl)acetamidine. ATP + 5'-Phosphoribosyl-N-formylglycinamide + L-Glutamine + H2O <=> ADP + Orthophosphate + 2-(Formamido)-N1-(5'-phosphoribosyl)acetamidine + L-Glutamate (R04463, EC 6.3.5.3). Catalysed by phosphoribosylformylglycinamidine synthase subunit PurS: purS (IMZ31_01875); phosphoribosylformylglycinamidine synthase subunit PurQ / glutaminase: purQ (IMZ31_01880); phosphoribosylformylglycinamidine synthase subunit PurL: purL (IMZ31_01885).
* 5-Carboxyamino-1-(5-phospho-D-ribosyl)imidazole <=> 1-(5-Phospho-D-ribosyl)-5-amino-4-imidazolecarboxylate (R07405, EC 5.4.99.18). Catalysed by 5-(carboxyamino)imidazole ribonucleotide mutase: purE (IMZ31_01860).
* 1-(5'-Phosphoribosyl)-5-amino-4-(N-succinocarboxamide)-imidazole <=> 1-(5'-Phosphoribosyl)-5-amino-4-imidazolecarboxamide. 1-(5'-Phosphoribosyl)-5-amino-4-(N-succinocarboxamide)-imidazole <=> Fumarate + 1-(5'-Phosphoribosyl)-5-amino-4-imidazolecarboxamide (R04559, EC 4.3.2.2). Catalysed by adenylosuccinate lyase: purB.
* 1-(5'-Phosphoribosyl)-5-amino-4-imidazolecarboxamide <=> 1-(5'-Phosphoribosyl)-5-formamido-4-imidazolecarboxamide. 10-Formyltetrahydrofolate + 1-(5'-Phosphoribosyl)-5-amino-4-imidazolecarboxamide <=> Tetrahydrofolate + 1-(5'-Phosphoribosyl)-5-formamido-4-imidazolecarboxamide (R04560, EC 2.1.2.3). Catalysed by phosphoribosylaminoimidazolecarboxamide formyltransferase / IMP cyclohydrolase: purH (IMZ31_01905).
* 1-(5'-Phosphoribosyl)-5-formamido-4-imidazolecarboxamide <=> IMP. IMP + H2O <=> 1-(5'-Phosphoribosyl)-5-formamido-4-imidazolecarboxamide (R01127, EC 3.5.4.10). Catalysed by phosphoribosylaminoimidazolecarboxamide formyltransferase / IMP cyclohydrolase: purH.
* 15-cis-Phytoene <=> all-trans-Phytofluene. 15-cis-Phytoene + Acceptor <=> all-trans-Phytofluene + Reduced acceptor (R09692, EC 1.3.99.28, 1.3.99.29, 1.3.99.31). Catalysed by phytoene desaturase: crtI (IMZ31_07410).
* all-trans-Phytofluene <=> all-trans-zeta-Carotene. all-trans-Phytofluene + Acceptor <=> all-trans-zeta-Carotene + Reduced acceptor (R04787, EC 1.3.99.28, 1.3.99.29, 1.3.99.31). Catalysed by phytoene desaturase: crtI.
* all-trans-zeta-Carotene <=> all-trans-Neurosporene. all-trans-zeta-Carotene + Reduced acceptor + Oxygen <=> all-trans-Neurosporene + 2 H2O + Acceptor (R04798, EC 1.3.99.26, 1.3.99.28, 1.3.99.31). Catalysed by phytoene desaturase: crtI.
* all-trans-Neurosporene <=> Lycopene. all-trans-Neurosporene + Reduced acceptor + Oxygen <=> Lycopene + Acceptor + 2 H2O (R04800, EC 1.3.99.26, 1.3.99.31). Catalysed by phytoene desaturase: crtI.
* Isochorismate <=> 2-Succinyl-5-enolpyruvyl-6-hydroxy-3-cyclohexene-1-carboxylate. Isochorismate + 2-Oxoglutarate <=> 2-Succinyl-5-enolpyruvyl-6-hydroxy-3-cyclohexene-1-carboxylate + CO2 (R08165, EC 2.2.1.9). Catalysed by 2-succinyl-5-enolpyruvyl-6-hydroxy-3-cyclohexene-1-carboxylate synthase: menD (IMZ31_15020).
